Phenylalanine metabolism in Helicobacter cetorum (strain ATCC BAA-540 / MIT 99-5656)
Subsystem of Path2Models BMID000000142418, a genome-scale metabolic model of Helicobacter cetorum (strain ATCC BAA-540 / MIT 99-5656). It holds 5 reactions and 2 genes.
The model assigns no subsystems; reactions are grouped by the KEGG pathway of their KEGG reaction, so a group may be only a fragment of its pathway. Arrows are two-way because the pipeline did not curate directions.

- 2-oxoglutarate + L-phenylalanine <-> keto-phenylpyruvate + L-glutamate in the intracellular. L-Phenylalanine:2-oxoglutarate aminotransferase (EC 2.6.1.1, 2.6.1.24, 2.6.1.42, 2.6.1.5, 2.6.1.57, 2.6.1.58, 2.6.1.60, 2.6.1.7, 2.6.1.9), encoded by HCD_05245. KEGG R00694.
- H2O + D-phenylalanine zwitterion + an oxidized electron acceptor <-> NH4(+) + keto-phenylpyruvate + AH2 in the intracellular. D-phenylalanine:acceptor oxidoreductase (deaminating) (EC 1.4.99.1), encoded by HCD_01980. KEGG R01374.
- H2O + NAD(+) + L-phenylalanine <-> H(+) + NADH(2-) + NH4(+) + keto-phenylpyruvate in the intracellular. L-phenylalanine:NAD+ oxidoreductase (deaminating) (EC 1.4.1.20, 1.4.1.9), encoded by HCD_05245. KEGG R00688.
- H2O + dioxygen + L-phenylalanine <-> NH4(+) + keto-phenylpyruvate + hydrogen peroxide in the intracellular. L-Phenylalanine:oxygen oxidoreductase (deaminating) (EC 1.4.3.2), encoded by HCD_05245. KEGG R00689.
- pyruvate + L-phenylalanine <-> keto-phenylpyruvate + L-alanine zwitterion in the intracellular. L-phenylalanine:pyruvate aminotransferase (EC 2.6.1.58), encoded by HCD_05245. KEGG R00692.